filtered-Reactions.tbl (DriesClose/Validation-PaRMMoSaHN): L-phenylalanine degradation III
Organism: an organism or community that the file does not name
22 reactions and 9 genes.

- 2-Oxoglutarate + L-Tryptophan ⇌ L-Glutamate + Indolepyruvate in the cytosol. L-Tryptophan:2-oxoglutarate aminotransferase (EC 2.6.1.1, 2.6.1.57, 2.6.1.27), encoded by MAHDIM_00625 or MAHDIM_01400 or MAHDIM_10410. KEGG R00684; MetaNetX MNXR104947.
- 2-Oxoglutarate + L-Phenylalanine ⇌ L-Glutamate + Phenylpyruvate in the cytosol. L-Phenylalanine:2-oxoglutarate aminotransferase (EC 2.6.1.1, 2.6.1.57, 2.6.1.27), encoded by MAHDIM_00625 or MAHDIM_01400 or MAHDIM_10410. MetaNetX MNXR102631.
- 2-Oxoglutarate + 5-Hydroxy-L-tryptophan ⇌ L-Glutamate + 5-Hydroxyindolepyruvate in the cytosol. 5-Hydroxy-L-tryptophan:2-oxoglutarate aminotransferase (EC 2.6.1.1, 2.6.1.57, 2.6.1.27), encoded by MAHDIM_00625 or MAHDIM_01400 or MAHDIM_10410. MetaNetX MNXR107675.
- H+ + Phenylpyruvate → CO2 + alpha-Tolualdehyde in the cytosol. phenylpyruvate carboxy-lyase (phenylacetaldehyde-forming) (EC 4.1.1.43), encoded by MAHDIM_00665. MetaNetX MNXR103152.
- NAD + 2-phenylethanol ⇌ H+ + NADH + alpha-Tolualdehyde in the cytosol. Phenylethylalcohol:NAD+ oxidoreductase (EC 1.1.1.1), encoded by MAHDIM_12250. KEGG R02611; MetaNetX MNXR95722.
- H+ + Indolepyruvate → CO2 + Indoleacetaldehyde in the cytosol. 3-(indol-3-yl)pyruvate carboxy-lyase [(2-indol-3-yl)acetaldehyde-forming] (EC 4.1.1.43), encoded by MAHDIM_00665. KEGG R01974; MetaNetX MNXR100837.
- NAD + Ethanol ⇌ H+ + NADH + Acetaldehyde in the cytosol. Ethanol:NAD+ oxidoreductase (EC 1.1.1.1), encoded by MAHDIM_12250. KEGG R00754; MetaNetX MNXR95725.
- NAD + Glycerol ⇌ H+ + NADH + D-Glyceraldehyde in the cytosol. Glycerol:NAD+ oxidoreductase (EC 1.1.1.1), encoded by MAHDIM_01965 or MAHDIM_02315 or MAHDIM_07010 or MAHDIM_10890 or MAHDIM_12250. KEGG R01036; MetaNetX MNXR95709.
- NAD + Retinol ⇌ H+ + NADH + Retinal in the cytosol. Retinol:NAD+ oxidoreductase (EC 1.1.1.1), encoded by MAHDIM_12250. KEGG R02124; MetaNetX MNXR103439.
- H+ + NADH + Propanal ⇌ NAD + Optal in the cytosol. Propane-1,3-diol:NAD+ 1-oxidoreductase (EC 1.1.1.1), encoded by MAHDIM_12250. KEGG R02377; MetaNetX MNXR95727.
- NAD + Tyrosol ⇌ H+ + NADH + 4-Hydroxyphenylacetaldehyde in the cytosol. 4-Hydroxyphenylethanol:NAD+ oxidoreductase (EC 1.1.1.1), encoded by MAHDIM_12250. KEGG R04304; MetaNetX MNXR108795.
- NAD + 5beta-Cholestane-3alpha,7alpha,26-triol ⇌ H+ + NADH + 3alpha,7alpha-Dihydroxy-5beta-cholestan-26-al in the cytosol. rxn03282 (EC 1.1.1.1), encoded by MAHDIM_12250. KEGG R04805; MetaNetX MNXR109129.
- NAD + 3,4-Dihydroxyphenylethyleneglycol ⇌ H+ + NADH + 3,4-Dihydroxymandelaldehyde in the cytosol. 3,4-Dihydroxyphenylethyleneglycol:NAD+ oxidoreductase (EC 1.1.1.1), encoded by MAHDIM_12250. KEGG R04880; MetaNetX MNXR94833.
- NAD + Isoamyl alcohol ⇌ H+ + NADH + 3-Methylbutanal in the cytosol. 3-Methylbutanol:NAD(P) oxidoreductase (EC 1.1.1.1), encoded by MAHDIM_12250. MetaNetX MNXR95720.
- NAD + 1-Naphthalenemethanol ⇌ H+ + NADH + 1-Naphthaldehyde in the cytosol. 1-hydroxymethylnaphthalene:NAD+ oxidoreductase (EC 1.1.1.1), encoded by MAHDIM_12250. KEGG R06917; MetaNetX MNXR110642.
- NAD + (2-Naphthyl)methanol ⇌ H+ + NADH + 2-Naphthaldehyde in the cytosol. (2-naphthyl)methanol:NAD+ oxidoreductase (EC 1.1.1.1), encoded by MAHDIM_12250. KEGG R06927; MetaNetX MNXR110652.
- H+ + NADH + Chloral hydrate → H2O + NAD + Trichloroethanol in the cytosol. Trichloroethanol:NAD+ oxidoreductase (EC 1.1.1.1), encoded by MAHDIM_12250. KEGG R07105; MetaNetX MNXR110813.
- H+ + NADH + Aldophosphamide ⇌ NAD + Alcophosphamide in the cytosol. alcophosphamide:NAD+ oxidoreductase (EC 1.1.1.1), encoded by MAHDIM_12250. KEGG R08281; MetaNetX MNXR111836.
- NAD + 2-Phenyl-1,3-propanediol monocarbamate ⇌ H+ + NADH + 3-Carbamoyl-2-phenylpropionaldehyde in the cytosol. 2-phenyl-1,3-propanediol monocarbamate:NAD+ oxidoreductase (EC 1.1.1.1), encoded by MAHDIM_12250. KEGG R08306; MetaNetX MNXR111858.
- NAD + 4-Hydroxy-5-phenyltetrahydro-1,3-oxazin-2-one ⇌ H+ + NADH + 5-Phenyl-1,3-oxazinane-2,4-dione in the cytosol. 4-hydroxy-5-phenyltetrahydro-1,3-oxazin-2-one:NAD+ oxidoreductase (EC 1.1.1.1), encoded by MAHDIM_12250. KEGG R08310; MetaNetX MNXR111862.
- NAD + trans-3-Chloro-2-propene-1-ol ⇌ H+ + NADH + 3-Chloroallyl aldehyde in the cytosol. trans-3-Chloro-2-propene-1-ol:NAD+ oxidoreductase (EC 1.1.1.1), encoded by MAHDIM_12250. KEGG R05233; MetaNetX MNXR109409.
- NAD + cis-3-Chloro-2-propene-1-ol ⇌ H+ + NADH + cis-3-Chloroallyl aldehyde in the cytosol. cis-3-Chloro-2-propene-1-ol:NAD+ oxidoreductase (EC 1.1.1.1), encoded by MAHDIM_12250. KEGG R05234; MetaNetX MNXR109410.